Aromatic Compounds Degradation, B Ketoadipate pathway in Aeromicrobium massiliense JC14
Subsystem of EMBL GEMs Aeromicrobium massiliense JC14, a genome-scale metabolic model of Aeromicrobium massiliense JC14. It holds 8 reactions and 10 genes.
The model file names no subsystems; reactions are grouped by the subsystem or pathway that their identifiers have in BiGG, VMH, KEGG or MetaCyc, so a group may be only a fragment of its pathway.

1. 4 hydroxybenzoate NADPHoxygen oxidoreductase  3 hydroxylating (4HBHYOX), EC 1.14.13.33
   4-Hydroxybenzoate + H+ + Nicotinamide adenine dinucleotide phosphate - reduced + O2 => H2O + Nicotinamide adenine dinucleotide phosphate + 3,4-Dihydroxybenzoate  (cytosol)
   Genes: WP_019143718.1

2. Protocatechuate 3 4 dioxygenase (PCADYOX), EC 1.13.11.3
   O2 + 3,4-Dihydroxybenzoate => 2 H+ + Cis,cis-Butadiene-1,2,4-tricarboxylate  (cytosol)
   Genes: WP_019143771.1 and WP_019143772.1

3. MUCCY kt (MUCCY_kt), EC 5.5.1.2
   H+ + Cis,cis-Butadiene-1,2,4-tricarboxylate => 4-Carboxymuconolactone  (cytosol)
   Genes: WP_019143773.1

4. 4CMLCL kt (4CMLCL_kt), EC 4.1.1.44
   H+ + 4-Carboxymuconolactone => CO2 + 5-Oxo-4,5-dihydrofuran-2-acetate  (cytosol)
   Genes: WP_019143774.1

5. 3-oxoadipate enol-lactone hydrolase (OXOAEL), EC 3.1.1.24
   H2O + 5-Oxo-4,5-dihydrofuran-2-acetate => H+ + 3-Oxoadipate  (cytosol)
   Genes: WP_019143774.1 or WP_019144921.1

6. 3-oxoadipate CoA-transferase (3OADPCOAT), EC 2.8.3.6
   Succinyl-CoA + 3-Oxoadipate => 3-Oxoadipyl-CoA + Succinate  (cytosol)
   Genes: WP_019144881.1 and WP_019144882.1

7. Dehydroshikimate dehydratase (DHSKDH), EC 4.2.1.118
   3-Dehydroshikimate => H2O + 3,4-Dihydroxybenzoate  (cytosol)
   Genes: WP_019143765.1

8. VanillinNAD oxidoreductase (VNDH), EC 1.2.1.67
   H2O + Nicotinamide adenine dinucleotide + Vanillin => 2 H+ + Nicotinamide adenine dinucleotide - reduced + Vanillate  (cytosol)
   Genes: WP_019144702.1

Genes: WP_019144881.1, WP_019144882.1, WP_019143774.1, WP_019143718.1, WP_019143765.1, WP_019143773.1, WP_019144921.1, WP_019143771.1, WP_019143772.1, WP_019144702.1